One subsystem of Path2Models BMID000000141685, a genome-scale metabolic model of Vibrio furnissii (strain DSM 14383 / NCTC 11218): 1 reaction and 2 genes.
The model assigns no subsystems; reactions are grouped by the KEGG pathway of their KEGG reaction, so a group may be only a fragment of its pathway. Arrows are two-way because the pipeline did not curate directions.

- sedoheptulose 7-phosphate(2-) + 1-deoxy-1-imino-D-erythrose 4-phosphate <=> 3-amino-3-deoxy-D-fructose 6-phosphate + D-ribose 5-phosphate in the intracellular. sedoheptulose-7-phosphate:D-glyceraldehyde-3-phosphate glycolaldehydetransferase (EC 2.2.1.-, 2.2.1.1), encoded by vfu_A03040 or vfu_B00095. KEGG R06590.

Genes: vfu_A03040, vfu_B00095

Subsystem: Biosynthesis of ansamycins